Ubiquinone and other terpenoid-quinone biosynthesis in Syntrophomonas wolfei subsp. wolfei str. Goettingen G311
Subsystem of KBase model GCF_000014725.1, a genome-scale metabolic model of Syntrophomonas wolfei subsp. wolfei str. Goettingen G311. It holds 11 reactions and 3 genes.
The model file names no subsystems; reactions are grouped by the subsystem or pathway that their identifiers have in BiGG, VMH, KEGG or MetaCyc, so a group may be only a fragment of its pathway.

- 2-Oxoglutarate + L-Tyrosine <-> L-Glutamate + p-hydroxyphenylpyruvate in the cytosol. L-Tyrosine:2-oxoglutarate aminotransferase (EC 2.6.1.1, 2.6.1.5, 2.6.1.57), encoded by (SWOL_RS10830 and SWOL_RS09365 and SWOL_RS06185) or SWOL_RS10830 or SWOL_RS09365.
- S-Adenosyl-L-methionine + 2-Octaprenyl-6-methoxy-1,4-benzoquinone -> S-Adenosyl-homocysteine + H+ + 2-Octaprenyl-3-methyl-6-methoxy-1,4-benzoquinone in the cytosol. rxn03397_c0 (EC 2.1.1.201), no gene assigned.
- NADPH + O2 + H+ + 2-Octaprenyl-3-methyl-6-methoxy-1,4-benzoquinone -> H2O + NADP + 2-Octaprenyl-3-methyl-5-hydroxy-6-methoxy-1,4-benzoquinone in the cytosol. 2-Octaprenyl-3-methyl-6-methoxy-1,4-benzoquinone ,NADPH2:oxygen oxidoreductase (EC 1.14.13.-), no gene assigned.
- S-Adenosyl-L-methionine + 2-Octaprenyl-3-methyl-5-hydroxy-6-methoxy-1,4-benzoquinone -> S-Adenosyl-homocysteine + H+ + Ubiquinone-8 in the cytosol. 3-demethylubiquinone-9 3-o-methyltransferase (EC 2.1.1.64), no gene assigned.
- Chorismate -> Isochorismate in the cytosol. Chorismate hydroxymutase (EC 5.4.4.2, 5.4.99.6), no gene assigned.
- SHCHC -> H2O + Succinylbenzoate in the cytosol. (1R,6R)-6-hydroxy-2-succinylcyclohexa-2,4-diene-1-carboxylate hydrolyase (2-succinylbenzoate-forming) (EC 4.2.1.113), no gene assigned.
- ATP + CoA + Succinylbenzoate -> PPi + AMP + H+ + Succinylbenzoyl-CoA in the cytosol. O-Succinylbenzoate:CoA ligase (AMP-forming) (EC 6.2.1.26), no gene assigned.
- Succinylbenzoyl-CoA -> CoA + 1-4-Dihydroxy-2-naphthoate in the cytosol. O-Succinylbenzoyl-CoA 1,4-dihydroxy-2-naphthoate-lyase (EC 4.1.3.36), no gene assigned.
- S-Adenosyl-L-methionine + 2-Octaprenyl-6-hydroxyphenol -> S-Adenosyl-homocysteine + H+ + 2-Octaprenyl-6-methoxyphenol in the cytosol. S-adenosyl-L-methionine:3-(all-trans-octaprenyl)benzene-1,2-diol 2-O-methyltransferase (EC 2.1.1.222), no gene assigned.
- 4-Hydroxybenzoate + Farnesylfarnesylgeraniol -> PPi + H+ + 3-Octaprenyl-4-hydroxybenzoate in the cytosol. all-trans-octaprenyl-diphosphate:4-hydroxybenzoate 3-octaprenyltransferase (EC 2.5.1.-, 2.5.1.39), no gene assigned.
- H+ + 3-Octaprenyl-4-hydroxybenzoate -> CO2 + 2-Octaprenylphenol in the cytosol. 3-octaprenyl-4-hydroxybenzoate carboxy-lyase (EC 4.1.1.-), no gene assigned.

Genes: SWOL_RS10830, SWOL_RS09365, SWOL_RS06185